AGORA2 Escherichia coli MP021017 6: Fructose and mannose metabolism
Organism: Escherichia coli MP021017 6
28 reactions and 57 genes.

- beta-D-Fructose 2-phosphate + H2O <-> D-Fructose + H+ + phosphate in the cytosol. D-Fructose 2-phosphate phosphatase, encoded by WP_001301338.1.
- ATP + D-Fructose -> ADP + D-Fructose 6-phosphate + H+ in the cytosol. Hexokinase (D-Fructose:ATP) (EC 2.7.1.1, 2.7.1.4), no gene assigned. KEGG R00867; MetaNetX MNXR100614.
- ADP + D-Fructose 6-phosphate <-> AMP + D-Fructose 1,6-bisphosphate + H+ in the cytosol. ADP:D-fructose-6-phosphate 1-phosphotransferase, encoded by WP_001300603.1 or WP_000621656.1 or ECMP0210176_RS21560.
- D-Mannitol 1-phosphate + NAD+ <-> D-Fructose 6-phosphate + H+ + NADH in the cytosol. mannitol-1-phosphate 5-dehydrogenase (EC 1.1.1.17), encoded by (WP_071524622.1 or WP_071524870.1 or WP_071597133.1 or WP_000645420.1 or ECMP0210176_RS20510 or WP_071525045.1 or WP_014640693.1 or WP_071528521.1) or (WP_014640693.1 or WP_000645420.1 or WP_071525045.1 or ECMP0210176_RS20510 or WP_071524622.1 or WP_071597133.1 or WP_071524870.1 or WP_071528521.1). MetaNetX MNXR83262.
- D-Mannose 6-phosphate <-> D-Fructose 6-phosphate in the cytosol. Mannose-6-Phosphate Isomerase (EC 5.3.1.8), encoded by ECMP0210176_RS09245 or WP_001409884.1 or ECMP0210176_RS12005. KEGG R01819; MetaNetX MNXR101382.
- NAD+ + D-Sorbitol 6-phosphate <-> D-Fructose 6-phosphate + H+ + NADH in the cytosol. sorbitol-6-phosphate dehydrogenase (EC 1.1.1.140), encoded by ECMP0210176_RS15470 or ECMP0210176_RS15470. MetaNetX MNXR84172.
- ATP + D-Fructose -> ADP + D-Fructose 1-phosphate + H+ in the cytosol. Ketohexokinase (EC 2.7.1.3), encoded by ECMP0210176_RS01555. Rhea 18148; KEGG R00866; MetaNetX MNXR100936.
- D-Fructose 1-phosphate <-> Dihydroxyacetone phosphate + D-Glyceraldehyde in the cytosol. D-Fructose 1-Phosphate D-Glyceraldehyde-3-Phosphate-Lyase (EC 4.1.2.13), encoded by (ECMP0210176_RS26645 or ECMP0210176_RS16725) or WP_000440781.1. Rhea 30854; KEGG R02568; MetaNetX MNXR99460.
- L-Fuculose 1-phosphate <-> Dihydroxyacetone phosphate + (S)-lactaldehyde in the cytosol. L-fuculose 1-phosphate aldolase (EC 4.1.2.17), encoded by ECMP0210176_RS16030 or ECMP0210176_RS18025. MetaNetX MNXR82812.
- L-Rhamnulose 1-phosphate <-> Dihydroxyacetone phosphate + (S)-lactaldehyde in the cytosol. Rhamnulose-1-phosphate aldolase (EC 4.1.2.19), encoded by ECMP0210176_RS22300 or WP_001411949.1. MetaNetX MNXR84117.
- ATP + D-Glyceraldehyde -> ADP + Glyceraldehyde 3-phosphate + H+ in the cytosol. Triokinase (EC 2.7.1.28), encoded by WP_000706344.1 or ECMP0210176_RS02765. KEGG R01059; MetaNetX MNXR104940.
- D-Mannitol + NAD+ <-> D-Fructose + H+ + NADH in the cytosol. D-mannitol dehydrogenase (EC 1.1.1.67, 1.1.1.11), encoded by WP_001005232.1 or ECMP0210176_RS12200. MetaNetX MNXR79224.
- D-glucose <-> D-Fructose in the cytosol. xylose isomerase (EC 5.3.1.5), encoded by (ECMP0210176_RS20295 or WP_001149592.1 or WP_001397176.1) or (WP_000789986.1 or ECMP0210176_RS22920). MetaNetX MNXR93649.
- ATP + Erythritol <-> ADP + D-Erythritol 4-phosphate in the cytosol. ATP:erythritol 4-phosphotransferase, encoded by WP_000136788.1 or ECMP0210176_RS22425.
- beta-D-fructofuranose 2,6-bisphosphate(4-) + H2O -> D-Fructose 6-phosphate + phosphate in the cytosol. Fructose-2, 6-Bisphosphate 2-Phosphatase (EC 3.1.3.46), encoded by ECMP0210176_RS02625. KEGG R02731; MetaNetX MNXR99466.
- L-fucose <-> L-fuculose in the cytosol. L-fucose isomerase (EC 5.3.1.25), encoded by WP_000724153.1 or ECMP0210176_RS16040. MetaNetX MNXR2192.
- ATP + L-fuculose -> ADP + L-Fuculose 1-phosphate + H+ in the cytosol. L-fuculokinase (EC 2.7.1.51), encoded by ECMP0210176_RS16045 or WP_001686709.1. MetaNetX MNXR2193.
- ATP + L-fucose -> ADP + L-Fucose 1-phosphate + H+ in the cytosol. Fucokinase (EC 2.7.1.52), encoded by ECMP0210176_RS12635 or WP_000091263.1. MetaNetX MNXR99595.
- ATP + D-Mannose -> ADP + H+ + D-Mannose 6-phosphate in the cytosol. Hexokinase (D-Mannose:ATP) (EC 2.7.1.1, 2.7.1.7), no gene assigned. Rhea 11031; KEGG R01326; MetaNetX MNXR95795.
- D-Mannose 1-phosphate <-> D-Mannose 6-phosphate in the cytosol. Phosphomannomutase (EC 5.4.2.8), encoded by ECMP0210176_RS12000. Rhea 11143; KEGG R01818; MetaNetX MNXR101729.
- GDP + H+ + D-Mannose 1-phosphate -> GDP-alpha-D-mannose(2-) + phosphate in the cytosol. Mannose-1-Phosphate Guanylyltransferase (GDP) (EC 2.7.7.22), encoded by ECMP0210176_RS12005 or ECMP0210176_RS12005. Rhea 12908; KEGG R00883; MetaNetX MNXR101376.
- GDP-alpha-D-mannose(2-) -> GDP-4-dehydro-6-deoxy-alpha-D-mannose(2-) + H2O in the cytosol. GDP-D-Mannose Dehydratase (EC 4.2.1.47), encoded by ECMP0210176_RS12025 or WP_000048190.1. Rhea 23823; KEGG R00888; MetaNetX MNXR100377.
- GDP-4-dehydro-6-deoxy-alpha-D-mannose(2-) + H+ + NADPH -> GDP-L-fucose(2-) + NADP+ in the cytosol. GDP-L-Fucose Synthase (EC 1.1.1.271), encoded by ECMP0210176_RS12020. Rhea 18888; KEGG R05692; MetaNetX MNXR100108.
- H2O + mannotriose (beta-1,4) <-> D-Galactose + Melibiose in the cytosol. Alpha-galactosidase (EC 3.2.1.22), encoded by ECMP0210176_RS24675 or WP_001687048.1 or ECMP0210176_RS23410. MetaNetX MNXR79744.
- H2O + D-Mannitol 1-phosphate -> D-Mannitol + phosphate in the cytosol. mannitol 1 phosphatase, encoded by ECMP0210176_RS05435. MetaNetX MNXR33003.
- L-Rhamnose <-> L-Rhamnulose in the cytosol. L-rhamnose isomerase (EC 5.3.1.14), encoded by (ECMP0210176_RS22305 or WP_000211496.1) or (ECMP0210176_RS22305 or WP_000211496.1). MetaNetX MNXR4630.
- ATP + L-Rhamnulose -> ADP + H+ + L-Rhamnulose 1-phosphate in the cytosol. rhamnulokinase (EC 2.7.1.5), encoded by ECMP0210176_RS22310 or WP_001686947.1. MetaNetX MNXR4631.
- H2O + NAD+ + Salicylaldehyde <-> 2 H+ + NADH + Salicylic acid, o-Hydroxybenzoic acid in the cytosol. salicylaldehyde:NAD+ oxidoreductase, encoded by WP_001397942.1 or WP_001410637.1 or ECMP0210176_RS19580.